AGORA2 Acinetobacter baumannii WC 348: Glycerophospholipid metabolism (part 1 of 2)
Organism: Acinetobacter baumannii WC 348
182 reactions and 24 genes.

1. 14-methyl-hexa-decanoyl-ACP[acyl-carrier-protein] transferase (AIHPDCOATA), EC 2.3.1.180
   14-methyl-hexa-decanoyl-ACP + CoA <-> acyl carrier protein + fa12coa,Anteiso-C17:0 CoA Anteisoheptadecanoyl-CoA  (cytosol)
   Genes: ACINWC348_RS22215 or ACINWC348_RS06620

2. 2-methylbutanoyl-CoA[acyl-carrier-protein] transferase (2MBCOATA), EC 2.3.1.180
   2-methylbutanoyl-CoA(4-) + acyl carrier protein <-> 2-methylbutanoyl-ACP,2-methylbutyryl-ACP + CoA  (cytosol)
   Genes: ACINWC348_RS06620 or ACINWC348_RS22215

3. 12-methyl-tetra-decanoyl-ACP[acyl-carrier-protein] transferase (AIPDCOATA), EC 2.3.1.180
   12-methyl-tetra-decanoyl-ACP + CoA <-> acyl carrier protein + fa4coa,Anteiso-C15:0 CoA Anteisopentadecanoyl-CoA  (cytosol)
   Genes: ACINWC348_RS22215 or ACINWC348_RS06620

4. 2-methylpropionyl-CoA[acyl-carrier-protein] transferase (IBCOATA), EC 2.3.1.180
   acyl carrier protein + isobutyryl-CoA(4-) <-> 2-methylpropionyl-ACP,isobutyryl-ACP + CoA  (cytosol)
   Genes: ACINWC348_RS22215 or ACINWC348_RS06620

5. 14-methyl-pentadecanoyl-ACP[acyl-carrier-protein] transferase (IHDCOATA), EC 2.3.1.180
   14-methyl-pentadecanoyl-ACP + CoA <-> acyl carrier protein + fa6coa,Iso-C16:0 CoA Isohexadecanoyl-CoA  (cytosol)
   Genes: ACINWC348_RS22215 or ACINWC348_RS06620

6. 15-methyl-hexa-decanoyl-ACP[acyl-carrier-protein] transferase (IHPDCOATA), EC 2.3.1.180
   15-methyl-hexa-decanoyl-ACP + CoA <-> acyl carrier protein + fa11coa, Iso-C17:0 CoA Isoheptadecanoyl-CoA  (cytosol)
   Genes: ACINWC348_RS06620 or ACINWC348_RS22215

7. 13-methyl-tetra-decanoyl-ACP[acyl-carrier-protein] transferase (IPDCOATA), EC 2.3.1.180
   13-methyl-tetra-decanoyl-ACP + CoA <-> acyl carrier protein + fa3coa,Iso-C15:0 CoA Isopentadecanoyl-CoA  (cytosol)
   Genes: ACINWC348_RS22215 or ACINWC348_RS06620

8. 12-methyl-tridecanoyl-ACP[acyl-carrier-protein] transferase (ITDCOATA), EC 2.3.1.180
   12-methyl-tridecanoyl-ACP + CoA <-> acyl carrier protein + fa1coa,Iso-C14:0 CoA Isotetradecanoyl-CoA  (cytosol)
   Genes: ACINWC348_RS06620 or ACINWC348_RS22215

9. 3-methylbutanoyl-CoA[acyl-carrier-protein] transferase (IVCOATA), EC 2.3.1.180
   acyl carrier protein + Isovaleryl-CoA <-> 3-methylbutanoyl-ACP,isovaleryl-ACP + CoA  (cytosol)
   Genes: ACINWC348_RS06620 or ACINWC348_RS22215

10. hexadecanoyl-ACP[acyl-carrier-protein] transferase (PMTCOATA), EC 2.3.1.180
   CoA + Palmitoyl-ACP (n-C16:0ACP) <-> acyl carrier protein + Palmitoyl-CoA (n-C16:0CoA)  (cytosol)
   Genes: ACINWC348_RS06620 or ACINWC348_RS22215

11. stearyl-ACP[acyl-carrier-protein] transferase (STCOATA), EC 2.3.1.180
   CoA + Octadecanoyl-ACP (n-C18:0ACP) <-> acyl carrier protein + Stearoyl-CoA (n-C18:0CoA)  (cytosol)
   Genes: ACINWC348_RS06620 or ACINWC348_RS22215

12. tetradecanoyl-ACP[acyl-carrier-protein] transferase (TDCOATA), EC 2.3.1.180
   CoA + Myristoyl-ACP (n-C14:0ACP) <-> acyl carrier protein + Tetradecanoyl-CoA (n-C14:0CoA)  (cytosol)
   Genes: ACINWC348_RS22215 or ACINWC348_RS06620

13. myristoyl-1-acylglycerol-3-phosphate O-acyltransferase (ACOAAGPAT140), EC 2.3.1.51
   1-tetradecanoyl-sn-glycerol 3-phosphate + Tetradecanoyl-CoA (n-C14:0CoA) -> CoA + 1,2-ditetradecanoyl-sn-glycerol 3-phosphate  (cytosol)
   Genes: ACINWC348_RS20720 or ACINWC348_RS08485

14. CDP-diacylglycerol synthetase (n-C14:0) (DASYN140), EC 2.7.7.41
   CTP + H+ + 1,2-ditetradecanoyl-sn-glycerol 3-phosphate -> CDP-1,2-ditetradecanoylglycerol + Diphosphate  (cytosol)
   Genes: ACINWC348_RS12080

15. Phosphatidylglycerol synthase (n-C14:0) (PGSA140), EC 2.7.8.5
   CDP-1,2-ditetradecanoylglycerol + Glycerol 3-phosphate -> CMP + H+ + Phosphatidylglycerophosphate (ditetradecanoyl, n-C14:0)  (cytosol)
   Genes: ACINWC348_RS15225

16. phosphatidylglycerol phosphate phosphatase (n-C14:0) (PGPP140), EC 3.1.3.27
   H2O + Phosphatidylglycerophosphate (ditetradecanoyl, n-C14:0) -> Phosphatidylglycerol (ditetradecanoyl, n-C14:0) + phosphate  (cytosol)
   Genes: ACINWC348_RS0104235

17. myristoyl-cardiolipin synthase (CLPNS140), EC 2.7.8.-
   2 Phosphatidylglycerol (ditetradecanoyl, n-C14:0) <-> cardiolipin (tetratetradecanoyl, n-C14:0) + Glycerol  (cytosol)
   Genes: ACINWC348_RS12605 or ACINWC348_RS08480

18. palmitoyl-cardiolipin synthase (CLPNS160), EC 2.7.8.-
   2 Phosphatidylglycerol (dihexadecanoyl, n-C16:0) <-> cardiolipin (tetrahexadecanoyl, n-C16:0) + Glycerol  (cytosol)
   Genes: ACINWC348_RS08480 or ACINWC348_RS12605

19. stearoyl-cardiolipin synthase (CLPNS180), EC 2.7.8.-
   2 Phosphatidylglycerol (dioctadecanoyl, n-C18:0) <-> cardiolipin (tetraoctadecanoyl, n-C18:0) + Glycerol  (cytosol)
   Genes: ACINWC348_RS12605 or ACINWC348_RS08480

20. anteisopentadecanoyl-cardiolipin synthase (CLPNSAI15), EC 2.7.8.-
   2 Phosphatidylglycerol (12-methyl-tetradecanoyl, anteiso-C15) <-> cardiolipin (12-methyl-tetradecanoyl, anteiso-C15) + Glycerol  (cytosol)
   Genes: ACINWC348_RS08480 or ACINWC348_RS12605

21. anteisoheptadecanoyl-cardiolipin synthase (CLPNSAI17), EC 2.7.8.-
   2 Phosphatidylglycerol (14-methyl-hexadecanoyl, anteiso-C17) <-> cardiolipin (14-methyl-hexadecanoyl, anteiso-C17) + Glycerol  (cytosol)
   Genes: ACINWC348_RS08480 or ACINWC348_RS12605

22. isotetradecanoyl-cardiolipin synthase (CLPNSI14), EC 2.7.8.-
   2 Phosphatidylglycerol (12-methyltridecanoyl, iso-C14) <-> cardiolipin (12-methyl-tridecanoyl, iso-C14) + Glycerol  (cytosol)
   Genes: ACINWC348_RS12605 or ACINWC348_RS08480

23. isopentadecanoyl-cardiolipin synthase (CLPNSI15), EC 2.7.8.-
   2 Phosphatidylglycerol (13-methyltetradecanoyl, iso-C15) <-> cardiolipin (13-methyl-tetradecanoyl, iso-C15) + Glycerol  (cytosol)
   Genes: ACINWC348_RS08480 or ACINWC348_RS12605

24. isohexadecanoyl-cardiolipin synthase (CLPNSI16), EC 2.7.8.-
   2 Phosphatidylglycerol (14-methylpentadecanoyl, iso-C16) <-> cardiolipin (14-methyl-pentadecanoyl, iso-C16) + Glycerol  (cytosol)
   Genes: ACINWC348_RS12605 or ACINWC348_RS08480

25. isoheptadecanoyl-cardiolipin synthase (CLPNSI17), EC 2.7.8.-
   2 Phosphatidylglycerol (15-methyl-hexadecanoyl, iso-C17) <-> cardiolipin (15-methyl-hexadecanoyl, iso-C17) + Glycerol  (cytosol)
   Genes: ACINWC348_RS08480 or ACINWC348_RS12605

26. Glycerol Kinase (GLYK), EC 2.7.1.30
   ATP + Glycerol -> ADP + Glycerol 3-phosphate + H+  (cytosol)
   Genes: ACINWC348_RS15415

27. glycerol-3-phosphate acyltransferase (C12:0) (G3PAT120), EC 2.3.1.15
   Dodecanoyl-ACP (n-C12:0ACP) + Glycerol 3-phosphate -> 1-acyl-sn-glycerol 3-phosphate(2-) + acyl carrier protein  (cytosol)
   Genes: ACINWC348_RS10745

28. 1-tetradecanoyl-sn-glycerol 3-phosphate O-acyltransferase (n-C12:0) (AGPAT120), EC 2.3.1.51
   1-acyl-sn-glycerol 3-phosphate(2-) + Dodecanoyl-ACP (n-C12:0ACP) -> acyl carrier protein + 1,2-didodecanoyl-sn-glycerol 3-phosphate  (cytosol)
   Genes: ACINWC348_RS08485 or ACINWC348_RS20720

29. CDP-diacylglycerol synthetase (n-C12:0) (DASYN120), EC 2.7.7.41
   CTP + H+ + 1,2-didodecanoyl-sn-glycerol 3-phosphate -> CDP-1,2-didodecanoylglycerol + Diphosphate  (cytosol)
   Genes: ACINWC348_RS12080

30. Phosphatidylglycerol synthase (n-C12:0) (PGSA120), EC 2.7.8.5
   CDP-1,2-didodecanoylglycerol + Glycerol 3-phosphate -> CMP + H+ + Phosphatidylglycerophosphate (didodecanoyl, n-C12:0)  (cytosol)
   Genes: ACINWC348_RS15225

31. phosphatidylglycerol phosphate phosphatase (n-C14:0) (PGPP120), EC 3.1.3.27
   H2O + Phosphatidylglycerophosphate (didodecanoyl, n-C12:0) -> Phosphatidylglycerol (didodecanoyl, n-C12:0) + phosphate  (cytosol)
   Genes: ACINWC348_RS0104235

32. Phosphatidylserine syntase (n-C12:0) (PSSA120), EC 2.7.8.8
   CDP-1,2-didodecanoylglycerol + L-serine -> CMP + H+ + phosphatidylserine (didodecanoyl, n-C12:0)  (cytosol)
   Genes: ACINWC348_RS11125

33. Phosphatidylserine decarboxylase (n-C12:0) (PSD120), EC 4.1.1.65
   H+ + phosphatidylserine (didodecanoyl, n-C12:0) -> CO2 + phosphatidylethanolamine (didodecanoyl, n-C12:0)  (cytosol)
   Genes: ACINWC348_RS09240

34. Lysophospholipase L1 (2-acylglycerophosphotidate, n-C12:0) (LPLIPAL1A120), EC 3.1.1.5
   1-acyl-sn-glycerol 3-phosphate(2-) + H2O -> laurate + Glycerol 3-phosphate + H+  (cytosol)
   Genes: ACINWC348_RS18300 or ACINWC348_RS18505 or ACINWC348_RS16900 or ACINWC348_RS17215

35. glycerol-3-phosphate acyltransferase (C14:0) (G3PAT140), EC 2.3.1.15
   Glycerol 3-phosphate + Myristoyl-ACP (n-C14:0ACP) -> 1-tetradecanoyl-sn-glycerol 3-phosphate + acyl carrier protein  (cytosol)
   Genes: ACINWC348_RS10745

36. 1-tetradecanoyl-sn-glycerol 3-phosphate O-acyltransferase (n-C14:0) (AGPAT140), EC 2.3.1.51
   1-tetradecanoyl-sn-glycerol 3-phosphate + Myristoyl-ACP (n-C14:0ACP) -> acyl carrier protein + 1,2-ditetradecanoyl-sn-glycerol 3-phosphate  (cytosol)
   Genes: ACINWC348_RS08485 or ACINWC348_RS20720

37. Lysophospholipase L1 (2-acylglycerophosphotidate, n-C14:0) (LPLIPAL1A140), EC 3.1.1.5
   1-tetradecanoyl-sn-glycerol 3-phosphate + H2O -> Glycerol 3-phosphate + H+ + tetradecanoate (n-C14:0)  (cytosol)
   Genes: ACINWC348_RS18300 or ACINWC348_RS18505 or ACINWC348_RS17215 or ACINWC348_RS16900

38. glycerol-3-phosphate acyltransferase (C14:1) (G3PAT141), EC 2.3.1.15
   Glycerol 3-phosphate + cis-tetradec-7-enoyl-[acyl-carrier protein] (n-C14:1) -> 1-tetradec-7-enoyl-sn-glycerol 3-phosphate + acyl carrier protein  (cytosol)
   Genes: ACINWC348_RS10745

39. 1-tetradec-7-enoyl-sn-glycerol 3-phosphate O-acyltransferase (n-C14:1) (AGPAT141), EC 2.3.1.51
   1-tetradec-7-enoyl-sn-glycerol 3-phosphate + cis-tetradec-7-enoyl-[acyl-carrier protein] (n-C14:1) -> acyl carrier protein + 1,2-ditetradec-7-enoyl-sn-glycerol 3-phosphate  (cytosol)
   Genes: ACINWC348_RS20720 or ACINWC348_RS08485

40. CDP-diacylglycerol synthetase (n-C14:1) (DASYN141), EC 2.7.7.41
   CTP + H+ + 1,2-ditetradec-7-enoyl-sn-glycerol 3-phosphate -> CDP-1,2-ditetradec-7-enoylglycerol + Diphosphate  (cytosol)
   Genes: ACINWC348_RS12080

41. Phosphatidylglycerol synthase (n-C14:1) (PGSA141), EC 2.7.8.5
   CDP-1,2-ditetradec-7-enoylglycerol + Glycerol 3-phosphate -> CMP + H+ + Phosphatidylglycerophosphate (ditetradec-7-enoyl, n-C14:1)  (cytosol)
   Genes: ACINWC348_RS15225

42. phosphatidylglycerol phosphate phosphatase (n-C14:1) (PGPP141), EC 3.1.3.27
   H2O + Phosphatidylglycerophosphate (ditetradec-7-enoyl, n-C14:1) -> Phosphatidylglycerol (ditetradec-7-enoyl, n-C14:1) + phosphate  (cytosol)
   Genes: ACINWC348_RS0104235

43. Phosphatidylserine syntase (n-C14:1) (PSSA141), EC 2.7.8.8
   CDP-1,2-ditetradec-7-enoylglycerol + L-serine -> CMP + H+ + phosphatidylserine (ditetradec-7-enoyl, n-C14:1)  (cytosol)
   Genes: ACINWC348_RS11125

44. Phosphatidylserine decarboxylase (n-C14:1) (PSD141), EC 4.1.1.65
   H+ + phosphatidylserine (ditetradec-7-enoyl, n-C14:1) -> CO2 + phosphatidylethanolamine (ditetradec-7-enoyl, n-C14:1)  (cytosol)
   Genes: ACINWC348_RS09240

45. Lysophospholipase L1 (2-acylglycerophosphotidate, n-C14:1) (LPLIPAL1A141), EC 3.1.1.5
   1-tetradec-7-enoyl-sn-glycerol 3-phosphate + H2O -> Glycerol 3-phosphate + H+ + tetradecenoate (n-C14:1)  (cytosol)
   Genes: ACINWC348_RS17215 or ACINWC348_RS16900 or ACINWC348_RS18505 or ACINWC348_RS18300

46. glycerol-3-phosphate acyltransferase (C16:0) (G3PAT160), EC 2.3.1.15
   Glycerol 3-phosphate + Palmitoyl-ACP (n-C16:0ACP) -> 1-hexadecanoyl-sn-glycerol 3-phosphate + acyl carrier protein  (cytosol)
   Genes: ACINWC348_RS10745

47. palmitoyl-1-acylglycerol-3-phosphate O-acyltransferase (ACOAAGPAT160), EC 2.3.1.51
   1-hexadecanoyl-sn-glycerol 3-phosphate + Palmitoyl-CoA (n-C16:0CoA) -> CoA + 1,2-dihexadecanoyl-sn-glycerol 3-phosphate  (cytosol)
   Genes: ACINWC348_RS20720 or ACINWC348_RS08485

48. CDP-diacylglycerol synthetase (n-C16:0) (DASYN160), EC 2.7.7.41
   CTP + H+ + 1,2-dihexadecanoyl-sn-glycerol 3-phosphate -> CDP-1,2-dihexadecanoylglycerol + Diphosphate  (cytosol)
   Genes: ACINWC348_RS12080

49. Phosphatidylglycerol synthase (n-C16:0) (PGSA160), EC 2.7.8.5
   CDP-1,2-dihexadecanoylglycerol + Glycerol 3-phosphate -> CMP + H+ + Phosphatidylglycerophosphate (dihexadecanoyl, n-C16:0)  (cytosol)
   Genes: ACINWC348_RS15225

50. phosphatidylglycerol phosphate phosphatase (n-C16:0) (PGPP160), EC 3.1.3.27
   H2O + Phosphatidylglycerophosphate (dihexadecanoyl, n-C16:0) -> Phosphatidylglycerol (dihexadecanoyl, n-C16:0) + phosphate  (cytosol)
   Genes: ACINWC348_RS0104235

51. Phosphatidylserine syntase (n-C16:0) (PSSA160), EC 2.7.8.8
   CDP-1,2-dihexadecanoylglycerol + L-serine -> CMP + H+ + phosphatidylserine (dihexadecanoyl, n-C16:0)  (cytosol)
   Genes: ACINWC348_RS11125

52. Phosphatidylserine decarboxylase (n-C16:0) (PSD160), EC 4.1.1.65
   H+ + phosphatidylserine (dihexadecanoyl, n-C16:0) -> CO2 + phosphatidylethanolamine (dihexadecanoyl, n-C16:0)  (cytosol)
   Genes: ACINWC348_RS09240

53. 1-hexadecanoyl-sn-glycerol 3-phosphate O-acyltransferase (n-C16:0) (AGPAT160), EC 2.3.1.51
   1-hexadecanoyl-sn-glycerol 3-phosphate + Palmitoyl-ACP (n-C16:0ACP) -> acyl carrier protein + 1,2-dihexadecanoyl-sn-glycerol 3-phosphate  (cytosol)
   Genes: ACINWC348_RS20720 or ACINWC348_RS08485

54. Lysophospholipase L1 (2-acylglycerophosphotidate, n-C16:0) (LPLIPAL1A160), EC 3.1.1.5
   1-hexadecanoyl-sn-glycerol 3-phosphate + H2O -> Glycerol 3-phosphate + H+ + Hexadecanoate (n-C16:0)  (cytosol)
   Genes: ACINWC348_RS16900 or ACINWC348_RS17215 or ACINWC348_RS18505 or ACINWC348_RS18300

55. glycerol-3-phosphate acyltransferase (C16:1) (G3PAT161), EC 2.3.1.15
   Glycerol 3-phosphate + cis-hexadec-9-enoyl-[acyl-carrier protein] (n-C16:1) -> 1-hexadec-9-enoyl-sn-glycerol 3-phosphate + acyl carrier protein  (cytosol)
   Genes: ACINWC348_RS10745

56. 1-hexadec-7-enoyl-sn-glycerol 3-phosphate O-acyltransferase (n-C16:1) (AGPAT161), EC 2.3.1.51
   1-hexadec-9-enoyl-sn-glycerol 3-phosphate + cis-hexadec-9-enoyl-[acyl-carrier protein] (n-C16:1) -> acyl carrier protein + 1,2-dihexadec-9-enoyl-sn-glycerol 3-phosphate  (cytosol)
   Genes: ACINWC348_RS20720 or ACINWC348_RS08485

57. CDP-diacylglycerol synthetase (n-C16:1) (DASYN161), EC 2.7.7.41
   CTP + H+ + 1,2-dihexadec-9-enoyl-sn-glycerol 3-phosphate -> CDP-1,2-dihexadec-9-enoylglycerol + Diphosphate  (cytosol)
   Genes: ACINWC348_RS12080

58. Phosphatidylglycerol synthase (n-C16:1) (PGSA161), EC 2.7.8.5
   CDP-1,2-dihexadec-9-enoylglycerol + Glycerol 3-phosphate -> CMP + H+ + Phosphatidylglycerophosphate (dihexadec-9-enoyl, n-C16:1)  (cytosol)
   Genes: ACINWC348_RS15225

59. phosphatidylglycerol phosphate phosphatase (n-C16:1) (PGPP161), EC 3.1.3.27
   H2O + Phosphatidylglycerophosphate (dihexadec-9-enoyl, n-C16:1) -> Phosphatidylglycerol (dihexadec-9-enoyl, n-C16:1) + phosphate  (cytosol)
   Genes: ACINWC348_RS0104235

60. Phosphatidylserine syntase (n-C16:1) (PSSA161), EC 2.7.8.8
   CDP-1,2-dihexadec-9-enoylglycerol + L-serine -> CMP + H+ + phosphatidylserine (dihexadec-9-enoyl, n-C16:1)  (cytosol)
   Genes: ACINWC348_RS11125

61. Phosphatidylserine decarboxylase (n-C16:1) (PSD161), EC 4.1.1.65
   H+ + phosphatidylserine (dihexadec-9-enoyl, n-C16:1) -> CO2 + phosphatidylethanolamine (dihexadec-9enoyl, n-C16:1)  (cytosol)
   Genes: ACINWC348_RS09240

62. Lysophospholipase L1 (2-acylglycerophosphotidate, n-C16:1) (LPLIPAL1A161), EC 3.1.1.5
   1-hexadec-9-enoyl-sn-glycerol 3-phosphate + H2O -> Glycerol 3-phosphate + H+ + Hexadecenoate (n-C16:1)  (cytosol)
   Genes: ACINWC348_RS18505 or ACINWC348_RS18300 or ACINWC348_RS17215 or ACINWC348_RS16900

63. glycerol-3-phosphate acyltransferase (C18:0) (G3PAT180), EC 2.3.1.15
   Glycerol 3-phosphate + Octadecanoyl-ACP (n-C18:0ACP) -> 1-octadecanoyl-sn-glycerol 3-phosphate + acyl carrier protein  (cytosol)
   Genes: ACINWC348_RS10745

64. stearoyl-1-acylglycerol-3-phosphate O-acyltransferase (ACOAAGPAT180), EC 2.3.1.51
   1-octadecanoyl-sn-glycerol 3-phosphate + Stearoyl-CoA (n-C18:0CoA) -> CoA + 1,2-dioctadecanoyl-sn-glycerol 3-phosphate  (cytosol)
   Genes: ACINWC348_RS08485 or ACINWC348_RS20720

65. CDP-diacylglycerol synthetase (n-C18:0) (DASYN180), EC 2.7.7.41
   CTP + H+ + 1,2-dioctadecanoyl-sn-glycerol 3-phosphate -> CDP-1,2-dioctadecanoylglycerol + Diphosphate  (cytosol)
   Genes: ACINWC348_RS12080

66. Phosphatidylglycerol synthase (n-C18:0) (PGSA180), EC 2.7.8.5
   CDP-1,2-dioctadecanoylglycerol + Glycerol 3-phosphate -> CMP + H+ + Phosphatidylglycerophosphate (dioctadecanoyl, n-C18:0)  (cytosol)
   Genes: ACINWC348_RS15225

67. phosphatidylglycerol phosphate phosphatase (n-C18:0) (PGPP180), EC 3.1.3.27
   H2O + Phosphatidylglycerophosphate (dioctadecanoyl, n-C18:0) -> Phosphatidylglycerol (dioctadecanoyl, n-C18:0) + phosphate  (cytosol)
   Genes: ACINWC348_RS0104235

68. Phosphatidylserine syntase (n-C18:0) (PSSA180), EC 2.7.8.8
   CDP-1,2-dioctadecanoylglycerol + L-serine -> CMP + H+ + phosphatidylserine (dioctadecanoyl, n-C18:0)  (cytosol)
   Genes: ACINWC348_RS11125

69. Phosphatidylserine decarboxylase (n-C18:0) (PSD180), EC 4.1.1.65
   H+ + phosphatidylserine (dioctadecanoyl, n-C18:0) -> CO2 + phosphatidylethanolamine (dioctadecanoyl, n-C18:0)  (cytosol)
   Genes: ACINWC348_RS09240

70. 1-octadecanoyl-sn-glycerol 3-phosphate O-acyltransferase (n-C18:0) (AGPAT180), EC 2.3.1.51
   1-octadecanoyl-sn-glycerol 3-phosphate + Octadecanoyl-ACP (n-C18:0ACP) -> acyl carrier protein + 1,2-dioctadecanoyl-sn-glycerol 3-phosphate  (cytosol)
   Genes: ACINWC348_RS20720 or ACINWC348_RS08485

71. Lysophospholipase L1 (2-acylglycerophosphotidate, n-C18:0) (LPLIPAL1A180), EC 3.1.1.5
   1-octadecanoyl-sn-glycerol 3-phosphate + H2O -> Glycerol 3-phosphate + H+ + octadecanoate (n-C18:0)  (cytosol)
   Genes: ACINWC348_RS18300 or ACINWC348_RS18505 or ACINWC348_RS16900 or ACINWC348_RS17215

72. glycerol-3-phosphate acyltransferase (C18:1) (G3PAT181), EC 2.3.1.15
   Glycerol 3-phosphate + cis-octadec-11-enoyl-[acyl-carrier protein] (n-C18:1) -> 1-octadec-11-enoyl-sn-glycerol 3-phosphate + acyl carrier protein  (cytosol)
   Genes: ACINWC348_RS10745

73. 1-octadec-7-enoyl-sn-glycerol 3-phosphate O-acyltransferase (n-C18:1) (AGPAT181), EC 2.3.1.51
   1-octadec-11-enoyl-sn-glycerol 3-phosphate + cis-octadec-11-enoyl-[acyl-carrier protein] (n-C18:1) -> acyl carrier protein + 1,2-dioctadec-11-enoyl-sn-glycerol 3-phosphate  (cytosol)
   Genes: ACINWC348_RS08485 or ACINWC348_RS20720

74. CDP-diacylglycerol synthetase (n-C18:1) (DASYN181), EC 2.7.7.41
   CTP + H+ + 1,2-dioctadec-11-enoyl-sn-glycerol 3-phosphate -> CDP-1,2-dioctadec-11-enoylglycerol + Diphosphate  (cytosol)
   Genes: ACINWC348_RS12080

75. Phosphatidylglycerol synthase (n-C18:1) (PGSA181), EC 2.7.8.5
   CDP-1,2-dioctadec-11-enoylglycerol + Glycerol 3-phosphate -> CMP + H+ + Phosphatidylglycerophosphate (dioctadec-11-enoyl, n-C18:1)  (cytosol)
   Genes: ACINWC348_RS15225

76. phosphatidylglycerol phosphate phosphatase (n-C18:1) (PGPP181), EC 3.1.3.27
   H2O + Phosphatidylglycerophosphate (dioctadec-11-enoyl, n-C18:1) -> Phosphatidylglycerol (dioctadec-11-enoyl, n-C18:1) + phosphate  (cytosol)
   Genes: ACINWC348_RS0104235

77. Phosphatidylserine syntase (n-C18:1) (PSSA181), EC 2.7.8.8
   CDP-1,2-dioctadec-11-enoylglycerol + L-serine -> CMP + H+ + phosphatidylserine (dioctadec-11-enoyl, n-C18:1)  (cytosol)
   Genes: ACINWC348_RS11125

78. Phosphatidylserine decarboxylase (n-C18:1) (PSD181), EC 4.1.1.65
   H+ + phosphatidylserine (dioctadec-11-enoyl, n-C18:1) -> CO2 + phosphatidylethanolamine (dioctadec-11-enoyl, n-C18:1)  (cytosol)
   Genes: ACINWC348_RS09240

79. Lysophospholipase L1 (2-acylglycerophosphotidate, n-C18:1) (LPLIPAL1A181), EC 3.1.1.5
   1-octadec-11-enoyl-sn-glycerol 3-phosphate + H2O -> Glycerol 3-phosphate + H+ + octadecenoate (n-C18:1)  (cytosol)
   Genes: ACINWC348_RS18505 or ACINWC348_RS18300 or ACINWC348_RS16900 or ACINWC348_RS17215

80. anteisopentadecanoyl-glycerol-3-phosphate O-acyltransferase (G3PATAI15), EC 2.3.1.15
   fa4coa,Anteiso-C15:0 CoA Anteisopentadecanoyl-CoA + Glycerol 3-phosphate + H+ -> 1-anteisopentadecanoyl-sn-glycerol 3-phosphate (12-methyl-tetradecanoyl, anteiso-C15) + CoA  (cytosol)
   Genes: ACINWC348_RS10745

81. anteisopentadecanoyl-1-acylglycerol-3-phosphate O-acyltransferase (ACOAAGPATAI15), EC 2.3.1.51
   1-anteisopentadecanoyl-sn-glycerol 3-phosphate (12-methyl-tetradecanoyl, anteiso-C15) + fa4coa,Anteiso-C15:0 CoA Anteisopentadecanoyl-CoA -> CoA + H+ + 1,2-dianteisopentadecanoyl-sn-glycerol 3-phosphate (12-methyl-tetradecanoyl, anteiso-C15)  (cytosol)
   Genes: ACINWC348_RS08485 or ACINWC348_RS20720

82. anteisopentadecanoyl-phosphatidate cytidylyltransferase (DASYNAI15), EC 2.7.7.41
   CTP + H+ + 1,2-dianteisopentadecanoyl-sn-glycerol 3-phosphate (12-methyl-tetradecanoyl, anteiso-C15) -> CDP-1,2-dianteisopentadecanoylglycerol (12-methyl-tetradecanoyl, anteiso-C15) + Diphosphate  (cytosol)
   Genes: ACINWC348_RS12080

83. anteisopentadecanoyl-CDPdiacylglycerolsn-glycerol-3-phosphate 3-phosphatidyltransferase (PGSAAI15), EC 2.7.8.5
   CDP-1,2-dianteisopentadecanoylglycerol (12-methyl-tetradecanoyl, anteiso-C15) + Glycerol 3-phosphate -> CMP + H+ + Phosphatidylglycerophosphate (12-methyl-tetradecanoyl, anteiso-C15)  (cytosol)
   Genes: ACINWC348_RS15225

84. anteisopentadecanoyl-Phosphatidylglycerophosphate phosphohydrolase (PGPPAI15), EC 3.1.3.27
   H2O + Phosphatidylglycerophosphate (12-methyl-tetradecanoyl, anteiso-C15) -> Phosphatidylglycerol (12-methyl-tetradecanoyl, anteiso-C15) + phosphate  (cytosol)
   Genes: ACINWC348_RS0104235

85. anteisopentadecanoyl-CDPdiacylglycerol-serine O-phosphatidyltransferase (PSSAAI15), EC 2.7.8.8
   CDP-1,2-dianteisopentadecanoylglycerol (12-methyl-tetradecanoyl, anteiso-C15) + L-serine -> CMP + H+ + Phosphatidylserine (12-methyl-tetradecanoyl, anteiso-C15)  (cytosol)
   Genes: ACINWC348_RS11125

86. anteisopentadecanoyl-phosphatidylserine decarboxylase (PSDAI15), EC 4.1.1.65
   H+ + Phosphatidylserine (12-methyl-tetradecanoyl, anteiso-C15) -> CO2 + Phosphatidylethanolamine (12-methyl-tetradecanoyl, anteiso-C15)  (cytosol)
   Genes: ACINWC348_RS09240

87. anteisoheptadecanoyl-glycerol-3-phosphate O-acyltransferase (G3PATAI17), EC 2.3.1.15
   fa12coa,Anteiso-C17:0 CoA Anteisoheptadecanoyl-CoA + Glycerol 3-phosphate -> 1-anteisoheptadecanoyl-sn-glycerol 3-phosphate (14-methyl-hexadecanoyl, anteiso-C17) + CoA  (cytosol)
   Genes: ACINWC348_RS10745

88. anteisoheptadecanoyl-1-acylglycerol-3-phosphate O-acyltransferase (ACOAAGPATAI17), EC 2.3.1.51
   1-anteisoheptadecanoyl-sn-glycerol 3-phosphate (14-methyl-hexadecanoyl, anteiso-C17) + fa12coa,Anteiso-C17:0 CoA Anteisoheptadecanoyl-CoA -> CoA + 1,2-dianteisoheptadecanoyl-sn-glycerol 3-phosphate (14-methyl-hexadecanoyl, anteiso-C17)  (cytosol)
   Genes: ACINWC348_RS20720 or ACINWC348_RS08485

89. anteisoheptadecanoyl-phosphatidate cytidylyltransferase (DASYNAI17), EC 2.7.7.41
   CTP + H+ + 1,2-dianteisoheptadecanoyl-sn-glycerol 3-phosphate (14-methyl-hexadecanoyl, anteiso-C17) -> CDP-1,2-dianteisoheptadecanoylglycerol (14-methyl-hexadecanoyl, anteiso-C17) + Diphosphate  (cytosol)
   Genes: ACINWC348_RS12080

90. anteisoheptadecanoyl-CDPdiacylglycerolsn-glycerol-3-phosphate 3-phosphatidyltransferase (PGSAAI17), EC 2.7.8.5
   CDP-1,2-dianteisoheptadecanoylglycerol (14-methyl-hexadecanoyl, anteiso-C17) + Glycerol 3-phosphate -> CMP + H+ + Phosphatidylglycerophosphate (14-methyl-hexadecanoyl, anteiso-C17)  (cytosol)
   Genes: ACINWC348_RS15225

91. anteisoheptadecanoyl-Phosphatidylglycerophosphate phosphohydrolase (PGPPAI17), EC 3.1.3.27
   H2O + Phosphatidylglycerophosphate (14-methyl-hexadecanoyl, anteiso-C17) -> Phosphatidylglycerol (14-methyl-hexadecanoyl, anteiso-C17) + phosphate  (cytosol)
   Genes: ACINWC348_RS0104235

92. anteisoheptadecanoyl-CDPdiacylglycerol-serine O-phosphatidyltransferase (PSSAAI17), EC 2.7.8.8
   CDP-1,2-dianteisoheptadecanoylglycerol (14-methyl-hexadecanoyl, anteiso-C17) + L-serine -> CMP + H+ + Phosphatidylserine (14-methyl-hexadecanoyl, anteiso-C17)  (cytosol)
   Genes: ACINWC348_RS11125

93. anteisoheptadecanoyl-phosphatidylserine decarboxylase (PSDAI17), EC 4.1.1.65
   H+ + Phosphatidylserine (14-methyl-hexadecanoyl, anteiso-C17) -> CO2 + Phosphatidylethanolamine (14-methyl-hexadecanoyl, anteiso-C17)  (cytosol)
   Genes: ACINWC348_RS09240

94. isotetradecanoyl-glycerol-3-phosphate O-acyltransferase (G3PATI14), EC 2.3.1.15
   Glycerol 3-phosphate + H+ + fa1coa,Iso-C14:0 CoA Isotetradecanoyl-CoA -> 1-isotetradecanoyl-sn-glycerol 3-phosphate (12-methyl-tridecanoyl, iso-C14) + CoA  (cytosol)
   Genes: ACINWC348_RS10745

95. isotetradecanoyl-1-acylglycerol-3-phosphate O-acyltransferase (ACOAAGPATI14), EC 2.3.1.51
   1-isotetradecanoyl-sn-glycerol 3-phosphate (12-methyl-tridecanoyl, iso-C14) + fa1coa,Iso-C14:0 CoA Isotetradecanoyl-CoA -> CoA + H+ + 1,2-diisotetradecanoyl-sn-glycerol 3-phosphate (12-methyl-tridecanoyl, iso-C14)  (cytosol)
   Genes: ACINWC348_RS08485 or ACINWC348_RS20720